Cardiolipin Biosynthesis CL(i-14:0/18:0/i-18:0/i-20:0) (PW242044)

Organism: Homo sapiens
Category: Metabolic

Summary:
Cardiolipin (CL) is an important component of the inner mitochondrial membrane where it constitutes about 20% of the total lipid composition. It is essential for the optimal function of numerous enzymes that are involved in mitochondrial energy metabolism (Wikipedia). Cardiolipin biosynthesis occurs mainly in the mitochondria, but there also exists an alternative synthesis route for CDP-diacylglycerol that takes place in the endoplasmic reticulum. This second route may supplement this pathway. All membrane-localized enzymes are coloured dark green in the image. First, dihydroxyacetone phosphate (or glycerone phosphate) from glycolysis is used by the cytosolic enzyme glycerol-3-phosphate dehydrogenase [NAD(+)] to synthesize sn-glycerol 3-phosphate. Second, the mitochondrial outer membrane enzyme glycerol-3-phosphate acyltransferase esterifies an acyl-group to the sn-1 position of sn-glycerol 3-phosphate to form 1-acyl-sn-glycerol 3-phosphate (lysophosphatidic acid or LPA). Third, the enzyme 1-acyl-sn-glycerol-3-phosphate acyltransferase converts LPA into phosphatidic acid (PA or 1,2-diacyl-sn-glycerol 3-phosphate) by esterifying an acyl-group to the sn-2 position of the glycerol backbone. PA is then transferred to the inner mitochondrial membrane to continue cardiolipin synthesis. Fourth, magnesium-dependent phosphatidate cytidylyltransferase catalyzes the conversion of PA into CDP-diacylglycerol. Fifth, CDP-diacylglycerol--glycerol-3-phosphate 3-phosphatidyltransferase synthesizes phosphatidylglycerophosphate (PGP). Sixth, phosphatidylglycerophosphatase and protein-tyrosine phosphatase dephosphorylates PGP to form phosphatidylglycerol (PG). Last, cardiolipin synthase catalyzes the synthesis of cardiolipin by transferring a phosphatidyl group from a second CDP-diacylglycerol to PG. It requires a divalent metal cation cofactor.

Proteins:
Glycerol-3-phosphate dehydrogenase [NAD(+)], cytoplasmic (GPD1, P21695); 1-Acyl-sn-glycerol-3-phosphate acyltransferase epsilon (AGPAT5, Q9NUQ2); Phosphatidate cytidylyltransferase 2 (CDS2, O95674); CDP-diacylglycerol--glycerol-3-phosphate 3-phosphatidyltransferase, mitochondrial (PGS1, Q32NB8); Phosphatidylglycerophosphatase and protein-tyrosine phosphatase 1 (PTPMT1, Q8WUK0); Cardiolipin synthase (CRLS1, Q9UJA2); Glycerol-3-phosphate acyltransferase

Genes in the diagram:
GPAM

Metabolites:
CDP-DG(i-18:0/i-20:0); Coenzyme A; Cytidine monophosphate; Cytidine triphosphate; Dihydroxyacetone phosphate; Glycerol 3-phosphate; Hydrogen Ion; Isotetradecanoyl-CoA; LysoPA(i-14:0/0:0); NAD; NADH; PG(16:0/16:0); Phosphate; Pyrophosphate; Stearoyl-CoA; Water

Reactions among these elements:
1. Dihydroxyacetone phosphate + NADH => Glycerol 3-phosphate + NAD; catalysed by Glycerol-3-phosphate dehydrogenase [NAD(+)], cytoplasmic (GPD1)
2. Isotetradecanoyl-CoA + Glycerol 3-phosphate => Coenzyme A + LysoPA(i-14:0/0:0); catalysed by Glycerol-3-phosphate acyltransferase (GPAM)

References:
PMID 16678169, PMID 21173190, PMID 22409430, PMID 16460752